Thiamine metabolism in Gardnerella vaginalis
Subsystem of 2702.484 (emmamglass/bacterialvaginosis_interactions), a genome-scale metabolic model of Gardnerella vaginalis. It holds 7 reactions and 5 genes.
The model file names no subsystems; reactions are grouped by the subsystem or pathway that their identifiers have in BiGG, VMH, KEGG or MetaCyc, so a group may be only a fragment of its pathway.
Gene identifiers with a prefix, such as gva:HMPREF0424_1158, appear to be sequence matches in KEGG and can belong to other species.

- 4-Methyl-5--2-hydroxyethyl-thiazole + ATP ⇌ ADP + 4-Methyl-5--2-phosphoethyl-thiazole + H+ in the cytosol. Hydroxyethylthiazole Kinase (EC 2.7.1.50), encoded by gva:HMPREF0424_1158.
- Glycine → Iminoglycine + 2 H+ in the cytosol. glycine oxidase (EC 1.4.3.19), encoded by gva:HMPREF0424_1286.
- Toxopyrimidine + ATP ⇌ ADP + H+ + 4-Amino-5-phosphomethyl-2-methylpyrimidine in the cytosol. Hydroxymethylpyrimidine Kinase (Phosphorylating) (EC 2.7.1.49), encoded by gva:HMPREF0424_1159.
- 4-Amino-5-phosphomethyl-2-methylpyrimidine + ATP ⇌ 4-Amino-2-methyl-5-diphosphomethylpyrimidine + ADP in the cytosol. Hydroxymethylpyrimidine Phosphokinase (EC 2.7.4.7), encoded by gva:HMPREF0424_1159.
- Thiamin + ATP ⇌ AMP + TPP + H+ in the cytosol. Thiamine Pyrophosphokinase (EC 2.7.6.2), encoded by gva:HMPREF0424_0473.
- H2O + TPP ⇌ Phosphate + H+ + Thiamine phosphate in the cytosol. Thiamin Diphosphate Phosphohydrolase (EC 3.6.1.15), encoded by psuu:Psuf_007680.
- Thiamine phosphate + H2O → Phosphate + H+ + Thiamin in the cytosol. Rxnqt-4191.D (EC 3.1.3.-, 3.1.3.100, 3.1.3.2), encoded by psuu:Psuf_007680.